Pentose phosphate pathway in Streptomyces lydicus
Subsystem of KBase model GCF_001729485.1, a genome-scale metabolic model of Streptomyces lydicus. It holds 18 reactions and 25 genes.
The model file names no subsystems; reactions are grouped by the subsystem or pathway that their identifiers have in BiGG, VMH, KEGG or MetaCyc, so a group may be only a fragment of its pathway.

1. D-gluconate hydro-lyase (2-dehydro-3-deoxy-D-gluconate-forming), EC 4.2.1.140, 4.2.1.39
   GLCN -> H2O + 2-keto-3-deoxygluconate  (cytosol)
   Genes: SL103_RS16285 and SL103_RS07120

2. ATP:2-dehydro-3-deoxy-D-gluconate 6-phosphotransferase, EC 2.7.1.178, 2.7.1.45
   ATP + 2-keto-3-deoxygluconate <-> ADP + H+ + 2-Keto-3-deoxy-6-phosphogluconate  (cytosol)
   Genes: SL103_RS07110 and SL103_RS30785

3. 2-dehydro-3-deoxy-D-gluconate-6-phosphate D-glyceraldehyde-3-phosphate-lyase, EC 4.1.2.-, 4.1.2.14
   2-Keto-3-deoxy-6-phosphogluconate <-> Pyruvate + Glyceraldehyde3-phosphate  (cytosol)
   Genes: SL103_RS07720 and SL103_RS07115

4. sedoheptulose-7-phosphate:D-glyceraldehyde-3-phosphate glyceronetransferase, EC 2.2.1.2
   Glyceraldehyde3-phosphate + Sedoheptulose7-phosphate <-> D-fructose-6-phosphate + D-Erythrose4-phosphate  (cytosol)
   Genes: SL103_RS09600

5. 2-deoxy-D-ribose-5-phosphate acetaldehyde-lyase (D-glyceraldehyde-3-phosphate-forming), EC 4.1.2.4
   deoxyribose-5-phosphate <-> Acetaldehyde + Glyceraldehyde3-phosphate  (cytosol)
   Genes: SL103_RS31130

6. Sedoheptulose-7-phosphate:D-glyceraldehyde-3-phosphate glycolaldehyde transferase, EC 2.2.1.1
   Glyceraldehyde3-phosphate + Sedoheptulose7-phosphate <-> ribose-5-phosphate + D-Xylulose5-phosphate  (cytosol)
   Genes: SL103_RS09605 or (SL103_RS03090 and SL103_RS23490) or (SL103_RS03085 and SL103_RS23485)

7. D-ribose-5-phosphate aldose-ketose-isomerase, EC 5.3.1.6
   ribose-5-phosphate <-> D-Ribulose5-phosphate  (cytosol)
   Genes: SL103_RS05945

8. D-Ribulose-5-phosphate 3-epimerase, EC 5.1.3.1
   D-Ribulose5-phosphate <-> D-Xylulose5-phosphate  (cytosol)
   Genes: SL103_RS12215

9. D-Xylulose 5-phosphate D-glyceraldehyde-3-phosphate-lyase (adding phosphate; acetyl-phosphate-forming), EC 4.1.2.22, 4.1.2.9
   Phosphate + D-Xylulose5-phosphate -> H2O + Glyceraldehyde3-phosphate + Acetylphosphate  (cytosol)
   Genes: SL103_RS13290

10. ATP:D-ribose 5-phosphotransferase, EC 2.7.1.15
   ATP + D-Ribose <-> ADP + H+ + ribose-5-phosphate  (cytosol)
   Genes: SL103_RS06895 and SL103_RS23555

11. ATP:D-ribose-5-phosphate diphosphotransferase, EC 2.7.6.1
   ATP + ribose-5-phosphate <-> AMP + H+ + PRPP  (cytosol)
   Genes: SL103_RS03670

12. beta-D-Glucose:NAD+ 1-oxoreductase, EC 1.1.1.118, 1.1.1.47
   NAD + beta-D-Glucose <-> NADH + H+ + Gluconolactone  (cytosol)
   Genes: SL103_RS02975

13. beta-D-Glucose:NADP+ 1-oxoreductase, EC 1.1.1.119, 1.1.1.47
   NADP + beta-D-Glucose <-> NADPH + H+ + Gluconolactone  (cytosol)
   Genes: SL103_RS02975

14. Deoxyribokinase, EC 2.7.1.15
   ADP + H+ + deoxyribose-5-phosphate <-> ATP + Thyminose  (cytosol)
   Genes: SL103_RS06895 and SL103_RS23555

15. ATP:D-Gluconate 6-phosphotransferase, EC 2.7.1.12
   ATP + GLCN <-> ADP + H+ + 6-Phospho-D-gluconate  (cytosol)
   Genes: SL103_RS31320

16. 6-Phospho-D-gluconate:NADP+ 2-oxidoreductase (decarboxylating), EC 1.1.1.351, 1.1.1.44
   NADP + 6-Phospho-D-gluconate -> NADPH + CO2 + D-Ribulose5-phosphate  (cytosol)
   Genes: SL103_RS16130 and SL103_RS00015

17. beta-D-Glucose-6-phosphate:NADP+ 1-oxoreductase, EC 1.1.1.49
   NADP + beta-D-Glucose 6-phosphate <-> NADPH + H+ + 6-phospho-D-glucono-1-5-lactone  (cytosol)
   Genes: SL103_RS09595

18. 6-Phospho-D-glucono-1,5-lactone lactonohydrolase, EC 3.1.1.31
   H2O + 6-phospho-D-glucono-1-5-lactone -> H+ + 6-Phospho-D-gluconate  (cytosol)
   Genes: SL103_RS09585